One subsystem of 778 (emmaatlls/git_repository_emma), a genome-scale metabolic model of an organism or community that the file does not name: 7 reactions and 1 gene.
The model file names no subsystems; reactions are grouped by the subsystem or pathway that their identifiers have in BiGG, VMH, KEGG or MetaCyc, so a group may be only a fragment of its pathway.

reaction | equation | compartment | EC | gene rule | PMID
Hydrolysis of galactomannan | Galactomannan(n=4 repeat units mannose, alpha-1,4 man) + 3 H2O -> D-Galactose + 3 D-Mannose | cytosol | - | CMBLPF_02464 | -
Hydrolysis of galactomannan | Galactomannan(n=6 repeat units mannose, alpha-1,4 man) + 5 H2O -> 2 D-Galactose + 4 D-Mannose | cytosol | - | CMBLPF_02464 | -
Hydrolysis of glucomannan | Glucomannan (n=4 repeat units, glc beta-1,4 man) + 3 H2O -> D-Glucose + 3 D-Mannose | cytosol | - | CMBLPF_02464 | -
Hydrolysis of glucomannan | Glucomannan (n=6 repeat units, glc beta-1,4 man) + 5 H2O -> 2 D-Glucose + 4 D-Mannose | cytosol | - | CMBLPF_02464 | -
Mannase | H2O + Mannotetraose -> D-Mannose + Mannotriose (beta-1,4) | cytosol | - | CMBLPF_02464 | -
Mannase | H2O + Mannotriose (beta-1,4) -> D-Mannose + Mannobiose (beta-1,4) | cytosol | - | CMBLPF_02464 | -
Mannase | H2O + Mannobiose (beta-1,4) -> 2 D-Mannose | cytosol | - | CMBLPF_02464 | -

Subsystem: Mannan Metabolism